One subsystem of AGORA2 Streptococcus agalactiae LMG 15094, a genome-scale metabolic model of Streptococcus agalactiae LMG 15094, version 2.01: 5 reactions and 10 genes.

- (S)-2-Acetolactate + H+ → (R)-Acetoin + CO2 in the cytosol. acetolactate decarboxylase (EC 4.1.1.5), encoded by SAG0090_RS112445 or WP_000005479.1.
- (R)-Acetoin + CoA + NAD+ ⇌ Acetaldehyde + Acetyl-CoA + H+ + NADH in the cytosol. acetoin dehydrogenase complex (EC 2.3.1.190), encoded by SAG0090_RS113030 and SAG0090_RS113025 and SAG0090_RS113040 and SAG0090_RS113035.
- R R 2 3 Butanediol + NAD+ ⇌ (R)-Acetoin + H+ + NADH in the cytosol. R R butanediol dehydrogenase (EC 1.1.1.4), encoded by SAG0090_RS118575.
- Acetoacetyl-CoA + H+ + NADPH → (S)-3-hydroxybutanoyl-CoA(4-) + NADP+ in the cytosol. acetoacetyl-CoA reductase reversible, encoded by (WP_000153121.1 or SAG0090_RS111690) or (WP_000153121.1 or SAG0090_RS111690).
- H2O + NAD+ + Succinic semialdehyde ⇌ 2 H+ + NADH + Succinate in the cytosol. succinate-semialdehyde dehydrogenase (NAD), reversible (EC 1.2.1.16, 1.2.1.24), encoded by SAG0090_RS114825.

Subsystem: Butanoate metabolism